Limonene and pinene degradation in an organism or community that the file does not name
Subsystem of HOT1A3_BlastKOALA_KEGG_gapfill_model_SEED_model (wosnat/HOT1A3-model), a genome-scale metabolic model of an organism or community that the file does not name. It holds 3 reactions and 5 genes.
The model file names no subsystems; reactions are grouped by the subsystem or pathway that their identifiers have in BiGG, VMH, KEGG or MetaCyc, so a group may be only a fragment of its pathway.

1. cis-2-Methyl-5-isopropylhexa-2,5-dienoyl-CoA hydro-lyase (rxn04274_c0), EC 4.2.1.17
   H2O + cis-2-Methyl-5-isopropylhexa-2,5-dienoyl-CoA <=> 3-Hydroxy-2,6-dimethyl-5-methylene-heptanoyl-CoA  (cytosol_0)
   Genes: ACZ81_RS14040 or ACZ81_RS06160 or ACZ81_RS02650 or ACZ81_RS12490

2. trans-2-Methyl-5-isopropylhexa-2,5-dienoyl-CoA hydro-lyase (rxn04275_c0), EC 4.2.1.17
   H2O + trans-2-Methyl-5-isopropylhexa-2,5-dienoyl-CoA <=> 3-Hydroxy-2,6-dimethyl-5-methylene-heptanoyl-CoA  (cytosol_0)
   Genes: ACZ81_RS14040 or ACZ81_RS06160 or ACZ81_RS12490 or ACZ81_RS02650

3. Aldehyde:NAD+ oxidoreductase (rxn04234_c0), EC 1.2.1.3
   H2O + NAD + Perillaldehyde <=> NADH + 2 H+ + Perillic acid  (cytosol_0)
   Genes: ACZ81_RS02375